Pathway: Bacterial secretion system - Bifidobacterium animalis subsp. lactis BLC1
KEGG pathway bbc03070
Organism: Bifidobacterium animalis subsp. lactis BLC1 (Prokaryotes > Bacteria > Actinomycetota > Bifidobacterium)
Genes are placed on KEGG's reference pathway by orthology. The organism may not use every step.
Class: Environmental Information Processing > Membrane transport

Gram-negative bacteria secrete a wide range of proteins whose functions include biogenesis of organelles, such as pilli and flagella, nutrient acquisition, virulence, and efflux of drugs and other toxins. Six distinct secretion systems have been shown to mediate protein export through the inner and outer membranes of Gram-negative bacteria. These pathways are highly conserved throughout the Gram-negative bacterial species. In Gram-positive bacteria, secreted proteins are commonly translocated across the single membrane by the Sec pathway or the two-arginine (Tat) pathway.

Genes
- BLC1_0295: preprotein translocase subunit SecE [K03073]
- BLC1_0808: preprotein translocase subunit SecG [K03075]
- BLC1_0384: preprotein translocase subunit SecY [K03076]
- BLC1_0783: preprotein translocase subunit [K03210]
- BLC1_1569: integral membrane protein [K03217]
- BLC1_1066: preprotein translocase subunit SecA [K03070; EC 7.4.2.8]
- BLC1_0180: FtsY signal recognition particle [K03110]
- BLC1_0261: signal recognition particle protein [K03106; EC 3.6.5.4]
